AGORA2 Bacteroides nov ERR1022361: Urea cycle
Organism: Bacteroides nov ERR1022361
5 reactions and 4 genes.

reaction | equation | compartment | EC | gene rule | PMID
ACODAr: Acetylornithine deacetylase, reversible | N(2)-acetyl-L-ornithine + H2O ⇌ Acetate + Ornithine | cytosol | 3.5.1.14, 3.5.1.16 | ERR1022361.contigs.RAST.CDS.3351 | -
OCBT: ornithine carbamoyltransferase | Carbamoyl phosphate + Ornithine ⇌ L-citrulline + H+ + phosphate | cytosol | 2.1.3.3 | ERR1022361.contigs.RAST.CDS.2939 | -
AGPR: N-acetyl-g-glutamyl-phosphate reductase | 2-acetamido-5-oxopentanoate + NADP+ + phosphate ⇌ N-acetyl-L-gamma-glutamyl phosphate(3-) + H+ + NADPH | cytosol | 1.2.1.38 | ERR1022361.contigs.RAST.CDS.2996 | -
ARGN: Arginase | L-arginine + H2O → Ornithine + Urea | cytosol | 3.5.3.1 | ERR1022361.contigs.RAST.CDS.3234 | -
G5SADs: L-Glutamate 5-Semialdehyde Dehydratase (Spontaneous) | L-Glutamate 5-semialdehyde → 1-Pyrroline-5-carboxylate + H2O + H+ | cytosol | - | - | -